One subsystem of 210.8698 (emmamglass/PATHGENN), a genome-scale metabolic model of Helicobacter pylori: 19 reactions and 21 genes.
The model file names no subsystems; reactions are grouped by the subsystem or pathway that their identifiers have in BiGG, VMH, KEGG or MetaCyc, so a group may be only a fragment of its pathway.
Identifiers like lri:NCTC12151_00836 are KEGG genes, often of other species, which seem to stand in for this genome's matching genes.

reaction | equation | compartment | EC | gene rule | PMID
L-Arogenate hydro-lyase (decarboxylating) | Pretyrosine + H+ => L-Phenylalanine + H2O + CO2 | cytosol | 4.2.1.51, 4.2.1.91 | lri:NCTC12151_00836 or ipo:Ilyop_1568 | -
L-arogenate:2-oxoglutarate aminotransferase | Oxaloacetate + Pretyrosine <=> L-Aspartate + Prephenate | cytosol | 2.6.1.57, 2.6.1.78 | mdv:C5Q96_00430 | -
Prephenate Dehydratase | Prephenate + H+ => Phenylpyruvate + H2O + CO2 | cytosol | 4.2.1.51, 4.2.1.91 | lri:NCTC12151_00836 or ipo:Ilyop_1568 | -
Prephenate Dehydrogenase | NAD + Prephenate => NADH + CO2 + p-hydroxyphenylpyruvate | cytosol | 1.3.1.12 | hpv:HPV225_1418 | -
Shikimate 5-Dehydrogenase | Shikimate + NADP <=> 3-Dehydroshikimate + NADPH + H+ | cytosol | 1.1.1.25, 1.1.1.282 | hpn:HPIN_06600 | -
3-DEHYDROQUINATE-DEHYDRATASE-RXN | 5-Dehydroquinate <=> H2O + 3-Dehydroshikimate | cytosol | 4.2.1.10 | hpy:HP1038 | -
Dahpsyn-Rxn.N | H2O + Phosphoenolpyruvate + D-Erythrose4-phosphate => DAHP + Phosphate | cytosol | 2.5.1.54, 4.1.2.15 | hpya:HPAKL117_00655 | -
3-Dehydroquinate-Synthase-Rxn.D | DAHP => Phosphate + 5-Dehydroquinate | cytosol | 4.2.3.4 | hen:HPSNT_01600 | -
ATP:shikimate 3-phosphotransferase | ATP + Shikimate <=> ADP + H+ + 3-phosphoshikimate | cytosol | 2.7.1.71 | hpp:HPP12_0156 | -
3-Phosphoshikimate 1-Carboxyvinyltransferase | Phosphoenolpyruvate + 3-phosphoshikimate => 5-O--1-Carboxyvinyl-3-phosphoshikimate + Phosphate | cytosol | 2.5.1.19 | hph:HPLT_05210 or rar:RIA_1481 | -
Chorismate Synthase | 5-O--1-Carboxyvinyl-3-phosphoshikimate => Phosphate + Chorismate | cytosol | 4.2.3.5 | hpx:HMPREF0462_0722 | -
ANS | Chorismate + L-Glutamine => Pyruvate + L-Glutamate + H+ + Anthranilate | cytosol | 4.1.3.27 | hpo:HMPREF4655_21475 or heb:U063_0325 | -
ANPRT | Anthranilate + PRPP => PPi + H+ + N-5-phosphoribosyl-anthranilate | cytosol | 2.4.2.18 | heb:U063_0326 or daa:AKL17_1428 | -
Pra Isomerase | N-5-phosphoribosyl-anthranilate <=> 1-(2-carboxyphenylamino)-1-deoxyribulose 5-phosphate | cytosol | 5.3.1.24 | hpc:HPPC_06290 | -
1-(2-Carboxyphenylamino)-1-deoxy-D-ribulose-5-phosphate | 1-(2-carboxyphenylamino)-1-deoxyribulose 5-phosphate + H+ => H2O + CO2 + Indoleglycerol phosphate | cytosol | 4.1.1.48 | hpn:HPIN_01250 or hpc:HPPC_06290 | -
(1S,2R)-1-C-(Indol-3-Yl)Glycerol 3-Phosphate D-Glyceraldehyde-3-Phosphate-Lyase | Indoleglycerol phosphate <=> Glyceraldehyde3-phosphate + indol | cytosol | 4.1.2.8, 4.2.1.20 | hpyi:K750_01985 or hpp:HPP12_1244 | -
L-Serine hydro-lyase (adding indoleglycerol-phosphate) | L-Serine + indol => L-Tryptophan + H2O | cytosol | 4.2.1.122, 4.2.1.20 | hpyi:K750_01985 or hpp:HPP12_1244 | -
Chorismate Pyruvate-Lyase (Amino-Accepting; Anthranilate-Forming) | NH3 + Chorismate => H2O + Pyruvate + H+ + Anthranilate | cytosol | 4.1.3.27 | hpo:HMPREF4655_21475 or heb:U063_0325 | -
Chorismate Mutase | Chorismate => Prephenate | cytosol | 5.4.99.5 | hpm:HPSJM_01570 | -

Subsystem: Phenylalanine, tyrosine and tryptophan biosynthesis